iECUMN_1333 (pascalaldo/bigg_models_data): Murein Biosynthesis
Organism: an organism or community that the file does not name
15 reactions and 10 genes.

reaction | equation | compartment | EC | gene rule | PMID
murein polymerizing transglycosylase | 2 Undecaprenyl-diphospho-N-acetylmuramoyl-(N-acetylglucosamine)-L-ala-D-glu-meso-2,6-diaminopimeloyl-D-ala-D-ala [cytosol] -> 2 Undecaprenyl diphosphate [cytosol] + 2 H+ [cytosol] + two linked disacharide pentapeptide murein units (uncrosslinked, middle of chain) [periplasm] | several | - | (ECUMN_3854 and ECUMN_1243) or (ECUMN_0146 and ECUMN_1243) or (ECUMN_1243 and ECUMN_2839) | -
murein crosslinking transpeptidase 1A:(A2pm->D-ala) (periplasm) | two linked disacharide pentapeptide murein units (uncrosslinked, middle of chain) -> D-Alanine + two disacharide linked murein units, pentapeptide crosslinked tetrapeptide (A2pm->D-ala) (middle of chain) | periplasm | - | ECUMN_0084 or ECUMN_0729 or ECUMN_0146 or ECUMN_3854 | -
murein D,D-carboxypeptidase (murein5px4p) (periplasm) | two disacharide linked murein units, pentapeptide crosslinked tetrapeptide (A2pm->D-ala) (middle of chain) + H2O -> D-Alanine + two disacharide linked murein units, tetrapeptide corsslinked tetrapeptide (A2pm->D-ala) (middle of chain) | periplasm | 3.4.16.4 | ECUMN_0725 or ECUMN_3662 or ECUMN_1029 or ECUMN_2356 | -
murein L,D-carboxypeptidase (murein5px4p) (periplasm) | two disacharide linked murein units, pentapeptide crosslinked tetrapeptide (A2pm->D-ala) (middle of chain) + H2O -> two disacharide linked murein units, tripeptide crosslinked tetrapeptide (A2pm->D-ala) (middle of chain) + D-Alanyl-D-alanine | periplasm | 3.4.17.13 | - | -
murein crosslinking transpeptidase 1B:(A2pm->A2pm) (periplasm) | two linked disacharide pentapeptide murein units (uncrosslinked, middle of chain) -> D-Alanyl-D-alanine + two disacharide linked murein units, pentapeptide corsslinked tripeptide (A2pm->A2pm) (middle of chain) | periplasm | - | ECUMN_0146 or ECUMN_3854 | -
murein L,D-carboxypeptidase (murein5px3p) (periplasm) | two disacharide linked murein units, pentapeptide corsslinked tripeptide (A2pm->A2pm) (middle of chain) + H2O -> D-Alanyl-D-alanine + two disacharide linked murein units, tripeptide crosslinked tripeptide (A2pm->A2pm) (middle of chain) | periplasm | 3.4.17.13 | - | -
murein D,D-carboxypeptidase (murein5p5p) (periplasm) | H2O + two linked disacharide pentapeptide murein units (uncrosslinked, middle of chain) -> D-Alanine + two linked disacharide pentapeptide and tetrapeptide murein units (uncrosslinked, middle of chain) | periplasm | 3.4.16.4 | ECUMN_0725 or ECUMN_3662 or ECUMN_1029 or ECUMN_2356 | -
murein D,D-carboxypeptidase (murein5p4p) (periplasm) | two linked disacharide pentapeptide and tetrapeptide murein units (uncrosslinked, middle of chain) + H2O -> D-Alanine + two linked disacharide tetrapeptide murein units (uncrosslinked, middle of chain) | periplasm | 3.4.16.4 | ECUMN_0725 or ECUMN_3662 or ECUMN_1029 or ECUMN_2356 | -
murein L,D-carboxypeptidase (murein4p4p) (periplasm) | H2O + two linked disacharide tetrapeptide murein units (uncrosslinked, middle of chain) -> two linked disacharide tetrapeptide and tripeptide murein units (uncrosslinked, middle of chain) + D-Alanine | periplasm | 3.4.17.13 | - | -
murein L,D-carboxypeptidase (murein4p3p) (periplasm) | two linked disacharide tetrapeptide and tripeptide murein units (uncrosslinked, middle of chain) + H2O -> D-Alanine + two linked disacharide tripeptide murein units (uncrosslinked, middle of chain) | periplasm | 3.4.17.13 | - | -
murein L,D-carboxypeptidase (murein5p5p) (periplasm) | H2O + two linked disacharide pentapeptide murein units (uncrosslinked, middle of chain) -> two linked disacharide pentapeptide and tripeptide murein units (uncrosslinked, middle of chain) + D-Alanyl-D-alanine | periplasm | 3.4.17.13 | - | -
murein D,D-carboxypeptidase (murein5p3p) (periplasm) | two linked disacharide pentapeptide and tripeptide murein units (uncrosslinked, middle of chain) + H2O -> two linked disacharide tetrapeptide and tripeptide murein units (uncrosslinked, middle of chain) + D-Alanine | periplasm | 3.4.16.4 | ECUMN_0725 or ECUMN_3662 or ECUMN_1029 or ECUMN_2356 | -
murein polymerizing transglycosylase 2 (three linked units) | Undecaprenyl-diphospho-N-acetylmuramoyl-(N-acetylglucosamine)-L-ala-D-glu-meso-2,6-diaminopimeloyl-D-ala-D-ala [cytosol] + two linked disacharide pentapeptide murein units (uncrosslinked, middle of chain) [periplasm] -> Undecaprenyl diphosphate [cytosol] + H+ [cytosol] + three linked disacharide pentapeptide murein units (uncrosslinked, middle of chain) [periplasm] | several | - | (ECUMN_3854 and ECUMN_1243) or (ECUMN_0146 and ECUMN_1243) or (ECUMN_1243 and ECUMN_2839) | -
murein crosslinking transpeptidase 1A:(A2pm->D-ala) (periplasm) | three linked disacharide pentapeptide murein units (uncrosslinked, middle of chain) -> 2 D-Alanine + three disacharide linked murein units (pentapeptide crosslinked tetrapeptide (A2pm->D-ala) tetrapeptide corsslinked tetrapeptide (A2pm->D-ala)) (middle of chain) | periplasm | - | ECUMN_0084 or ECUMN_0729 or ECUMN_3854 or ECUMN_0146 | -
murein D,D-carboxypeptidase (murein5px4px4p) (periplasm) | three disacharide linked murein units (pentapeptide crosslinked tetrapeptide (A2pm->D-ala) tetrapeptide corsslinked tetrapeptide (A2pm->D-ala)) (middle of chain) + H2O -> D-Alanine + three disacharide linked murein units (tetrapeptide crosslinked tetrapeptide (A2pm->D-ala) & tetrapeptide corsslinked tetrapeptide (A2pm->D-ala)) (middle of chain) | periplasm | 3.4.16.4 | ECUMN_0725 or ECUMN_3662 or ECUMN_1029 or ECUMN_2356 | -

Genes: ECUMN_0084, ECUMN_0729, ECUMN_0146, ECUMN_3854, ECUMN_0725, ECUMN_3662, ECUMN_1029, ECUMN_2356, ECUMN_1243, ECUMN_2839